Alanine and Aspartate Metabolism in Escherichia coli (genome 562.28729)
Subsystem of BiGGr 562_28729, a genome-scale metabolic model of Escherichia coli (genome 562.28729). It holds 8 reactions and 12 genes.
The model file names no subsystems; reactions are grouped by the subsystem or pathway that their identifiers have in BiGG, VMH, KEGG or MetaCyc, so a group may be only a fragment of its pathway.

reaction | equation | compartment | EC | gene rule | PMID
ALAR: alanine racemase | L-alanine <-> D-alanine | cytosol | 5.1.1.1 | BAIKNLFN_03058 or BAIKNLFN_01018 | -
ALATA_L: L-alanine transaminase | 2-oxoglutarate(2-) + L-alanine <-> L-glutamate(1-) + pyruvate | cytosol | 2.6.1.2 | BAIKNLFN_04611 or BAIKNLFN_04713 | -
ASPTA: aspartate transaminase | 2-oxoglutarate(2-) + L-aspartate(1-) <-> L-glutamate(1-) + oxaloacetate(2-) | cytosol | 2.6.1.1 | BAIKNLFN_02532 or BAIKNLFN_01019 | -
ASNNpp: L-asparaginase | L-asparagine + H2O -> L-aspartate(1-) + ammonium | periplasm | 3.5.1.1, 3.5.1.38, 3.5.5.4 | BAIKNLFN_05366 | -
ASPT: L-aspartase | L-aspartate(1-) -> fumarate(2-) + ammonium | cytosol | 4.3.1.1 | BAIKNLFN_01156 | -
ASNN: L-asparaginase | L-asparagine + H2O -> L-aspartate(1-) + ammonium | cytosol | 3.5.1.1, 3.5.1.38, 3.5.5.4 | BAIKNLFN_03814 or BAIKNLFN_02431 | -
ASNS2: asparagine synthetase | L-aspartate(1-) + ATP(4-) + ammonium -> adenosine 5'-monophosphate(2-) + L-asparagine + hydron + diphosphate(3-) | cytosol | 6.3.1.1, 6.3.5.4 | BAIKNLFN_00566 or BAIKNLFN_02201 | -
ASNS1: asparagine synthase (glutamine-hydrolysing) | L-aspartate(1-) + ATP(4-) + L-glutamine + H2O -> adenosine 5'-monophosphate(2-) + L-asparagine + L-glutamate(1-) + hydron + diphosphate(3-) | cytosol | 6.3.5.4 | BAIKNLFN_02201 | -